AGORA2 Streptococcus mutans TCI 82: Glutamate metabolism
Organism: Streptococcus mutans TCI 82
6 reactions and 11 genes.

- D-Glutamate <=> 5-Oxo-D-proline + Water in the cytosol. D-Glutamate hydro-lyase (cyclizing), encoded by K5E_RS0103515 or WP_002261940.1.
- D-Glutamate <=> L-glutamate in the cytosol. glutamate racemase (EC 5.1.1.3), encoded by (K5E_RS0107755 or WP_002262556.1) or I6L88_RS05240 [WP_002261952.1].
- ATP + L-glutamate + proton <=> ADP + L-Glutamyl 1-phosphate in the cytosol. ATP:L-glutamate 1-phosphotransferase, encoded by K5E_RS0101590 or WP_002279636.1.
- ATP + L-glutamate + Ammonium => ADP + L-glutamine + proton + hydrogenphosphate in the cytosol. Glutamine Synthetase (EC 6.3.1.2), encoded by K5E_RS0101605.
- 2 L-glutamate + Nicotinamide adenine dinucleotide phosphate <=> 2-Oxoglutarate + L-glutamine + proton + Nicotinamide adenine dinucleotide phosphate - reduced in the cytosol. L-Glutamate:NADP+ oxidoreductase (transaminating) (EC 1.4.1.13), encoded by unknown gene and (K5E_RS0101610 or K5E_RS0101615).
- L-glutamate + Water + Nicotinamide adenine dinucleotide phosphate <=> 2-Oxoglutarate + proton + Nicotinamide adenine dinucleotide phosphate - reduced + Ammonium in the cytosol. glutamate dehydrogenase (NADP) (EC 1.4.1.4), encoded by K5E_RS0104060.

Genes: K5E_RS0101590, WP_002279636.1, K5E_RS0101605, K5E_RS0104060, K5E_RS0103515, WP_002261940.1, K5E_RS0101610, K5E_RS0101615, K5E_RS0107755, WP_002262556.1, I6L88_RS05240